AlgaGEM (anvasquezre/cobrapy_pipeline): 3-Chloroacrylic acid degradation
Organism: an organism or community that the file does not name
5 reactions and 4 genes.

1. CHLREDRAFT_121409 hypothetical protein  [SP:A8JB38_CHLRE]
   trans-3-Chloro-2-propene-1-ol -> 3-Chloroallyl aldehyde + 2 H+_c  (cytosol)
   Genes: CHLREDRAFT_121409 or CHLREDRAFT_133318

2. CHLREDRAFT_135609 aldehyde dehydrogenase  [SP:A8IJ19_CHLRE]
   3-Chloroallyl aldehyde + H2O_c -> trans-3-Chloroacrylic acid + 2 H+_c  (cytosol)
   Genes: CHLREDRAFT_135609

3. CHLREDRAFT_121409 hypothetical protein  [SP:A8JB38_CHLRE]
   cis-3-Chloro-2-propene-1-ol -> cis-3-Chloroallyl aldehyde + 2 H+_c  (cytosol)
   Genes: CHLREDRAFT_121409 or CHLREDRAFT_133318

4. CHLREDRAFT_135609 aldehyde dehydrogenase  [SP:A8IJ19_CHLRE]
   cis-3-Chloroallyl aldehyde + H2O_c -> cis-3-Chloroacrylic acid + 2 H+_c  (cytosol)
   Genes: CHLREDRAFT_135609

5. CHLREDRAFT_119977 hypothetical protein  [SP:A8J5D8_CHLRE]
   3-Oxopropanoate -> Acetaldehyde + CO2_c  (cytosol)
   Genes: CHLREDRAFT_119977

Genes: CHLREDRAFT_121409, CHLREDRAFT_133318, CHLREDRAFT_135609, CHLREDRAFT_119977